One subsystem of iJO1366 (opencobra/m_model_collection), a genome-scale metabolic model of Escherichia coli str. K-12 substr. MG1655: 218 reactions and 178 genes.
The model file names no subsystems; reactions are grouped by the subsystem or pathway that their identifiers have in BiGG, VMH, KEGG or MetaCyc, so a group may be only a fragment of its pathway.

reaction | equation | compartment | EC | gene rule | PMID
acyl-carrier protein synthase | CoA + apoprotein → acyl carrier protein + H+ + Adenosine 3',5'-bisphosphate | cytoplasm | 2.7.8.7 | acpT [b3475] or acpS [b2563] | -
4-amino-4-deoxychorismate synthase | chorismate + L-Glutamine → L-Glutamate + 4-amino-4-deoxychorismate | cytoplasm | 2.6.1.85 | pabA [b3360] and pabB [b1812] | -
4-aminobenzoate synthase | 4-amino-4-deoxychorismate → Pyruvate + H+ + 4-Aminobenzoate | cytoplasm | 4.1.3.38 | pabC [b1096] | -
dihydropteroate synthase | 4-Aminobenzoate + 6-hydroxymethyl-dihydropterin pyrophosphate → Diphosphate + Dihydropteroate | cytoplasm | 2.5.1.15 | folP [b3177] | -
dihydrofolate synthase | L-Glutamate + ATP + Dihydropteroate → Phosphate + H+ + ADP + 7,8-Dihydrofolate | cytoplasm | 6.3.2.12, 6.3.2.17 | folC [b2315] | -
dihydrofolate reductase | NADPH + H+ + 7,8-Dihydrofolate ⇌ NADP+ + 5,6,7,8-Tetrahydrofolate | cytoplasm | 1.5.1.3 | folM [b1606] or folA [b0048] | -
1-deoxy-D-xylulose 5-phosphate synthase | Pyruvate + H+ + Glyceraldehyde 3-phosphate → 1-deoxy-D-xylulose 5-phosphate + CO2 | cytoplasm | 2.2.1.7 | dxs [b0420] | -
1-deoxy-D-xylulose reductoisomerase | 1-deoxy-D-xylulose 5-phosphate + NADPH + H+ → NADP+ + 2-C-methyl-D-erythritol 4-phosphate | cytoplasm | 1.1.1.267 | dxr [b0173] | -
2-C-methyl-D-erythritol 4-phosphate cytidylyltransferase | CTP + H+ + 2-C-methyl-D-erythritol 4-phosphate → Diphosphate + 4-(cytidine 5'-diphospho)-2-C-methyl-D-erythritol | cytoplasm | 2.7.7.60 | ispD [b2747] | -
4-(cytidine 5'-diphospho)-2-C-methyl-D-erythritol kinase | 4-(cytidine 5'-diphospho)-2-C-methyl-D-erythritol + ATP → H+ + ADP + 2-phospho-4-(cytidine 5'-diphospho)-2-C-methyl-D-erythritol | cytoplasm | 2.7.1.148 | ispE [b1208] | -
2-C-methyl-D-erythritol 2,4-cyclodiphosphate synthase | 2-phospho-4-(cytidine 5'-diphospho)-2-C-methyl-D-erythritol → 2-C-methyl-D-erythritol 2,4-cyclodiphosphate + CMP | cytoplasm | 4.6.1.12 | ispF [b2746] | -
2C-methyl-D-erythritol 2,4 cyclodiphosphate dehydratase | 2 Flavodoxin reduced + H+ + 2-C-methyl-D-erythritol 2,4-cyclodiphosphate → H2O + 1-hydroxy-2-methyl-2-(E)-butenyl 4-diphosphate + 2 flavodoxin semi oxidized | cytoplasm | - | (fldB [b2895] and ispG [b2515]) or (fldA [b0684] and ispG [b2515]) | -
1-hydroxy-2-methyl-2-(E)-butenyl 4-diphosphate reductase (dmpp) | H+ + NADH + 1-hydroxy-2-methyl-2-(E)-butenyl 4-diphosphate → H2O + NAD+ + Dimethylallyl diphosphate | cytoplasm | 1.17.1.2 | ispH [b0029] | -
dimethylallyltranstransferase | Isopentenyl diphosphate + Dimethylallyl diphosphate → Diphosphate + Geranyl diphosphate | cytoplasm | 2.5.1.1 | ispA [b0421] | -
geranyltranstransferase | Geranyl diphosphate + Isopentenyl diphosphate → Diphosphate + Farnesyl diphosphate | cytoplasm | 2.5.1.10 | ispA [b0421] | -
Heme O synthase | Protoheme + H2O + Farnesyl diphosphate → Diphosphate + Heme O | cytoplasm | 2.5.1.- | cyoE [b0428] | -
Octaprenyl pyrophosphate synthase | Farnesyl diphosphate + 5 Isopentenyl diphosphate → 5 Diphosphate + all-trans-Octaprenyl diphosphate | cytoplasm | 2.5.1.90 | ispB [b3187] | -
1,4-dihydroxy-2-naphthoate octaprenyltransferase | all-trans-Octaprenyl diphosphate + H+ + 1,4-Dihydroxy-2-naphthoate → Diphosphate + CO2 + 2-Demethylmenaquinol 8 | cytoplasm | 2.5.1.74 | menA [b3930] | -
S-adenosylmethione:2-demthylmenaquinole methyltransferase (menaquinone 8) | 2-Demethylmenaquinol 8 + S-Adenosyl-L-methionine → Menaquinol 8 + H+ + S-Adenosyl-L-homocysteine | cytoplasm | 2.1.1.163 | ubiE [b3833] | -
Hydroxybenzoate octaprenyltransferase | all-trans-Octaprenyl diphosphate + 4-Hydroxybenzoate → Diphosphate + 3-Octaprenyl-4-hydroxybenzoate | cytoplasm | 2.5.1.39 | ubiA [b4040] | -
Octaprenyl-hydroxybenzoate decarboxylase | H+ + 3-Octaprenyl-4-hydroxybenzoate → CO2 + 2-Octaprenylphenol | cytoplasm | 4.1.1.98 | ubiD [b3843] and ubiX [b2311] | -
2-Octaprenylphenol hydroxylase | 0.5 O2 + 2-Octaprenylphenol → 2-Octaprenyl-6-hydroxyphenol | cytoplasm | - | ubiB [b3835] | -
2-octaprenyl-6-hydroxyphenol methylase | 2-Octaprenyl-6-hydroxyphenol + S-Adenosyl-L-methionine → H+ + 2-Octaprenyl-6-methoxyphenol + S-Adenosyl-L-homocysteine | cytoplasm | 2.1.1.222 | ubiG [b2232] | -
2-octaprenyl-6-methoxyphenol hydroxylase | 0.5 O2 + 2-Octaprenyl-6-methoxyphenol → 2-Octaprenyl-6-methoxy-1,4-benzoquinol | cytoplasm | - | ubiH [b2907] | -
2-Octaprenyl-6-methoxy-benzoquinol methylase | 2-Octaprenyl-6-methoxy-1,4-benzoquinol + S-Adenosyl-L-methionine → H+ + 2-Octaprenyl-3-methyl-6-methoxy- 1,4-benzoquinol + S-Adenosyl-L-homocysteine | cytoplasm | 2.1.1.201 | ubiE [b3833] | -
2-Octaprenyl-3-methyl-6-methoxy-1,4-benzoquinol hydroxylase | 0.5 O2 + 2-Octaprenyl-3-methyl-6-methoxy- 1,4-benzoquinol → 2-Octaprenyl-3-methyl-5-hydroxy-6-methoxy-1,4-benzoquinol | cytoplasm | - | ubiF [b0662] | -
3-Dimethylubiquinonol 3-methyltransferase | 2-Octaprenyl-3-methyl-5-hydroxy-6-methoxy-1,4-benzoquinol + S-Adenosyl-L-methionine → H+ + S-Adenosyl-L-homocysteine + Ubiquinol-8 | cytoplasm | 2.1.1.64 | ubiG [b2232] | -
2-Octaprenyl-3-methyl-6-methoxy-1,4-benzoquinol hydroxylase (anaerobic) | 3 H2O + 2 ATP + NAD+ + 2-Octaprenyl-3-methyl-6-methoxy- 1,4-benzoquinol → 2-Octaprenyl-3-methyl-5-hydroxy-6-methoxy-1,4-benzoquinol + 2 Phosphate + 3 H+ + 2 ADP + NADH | cytoplasm | - | - | -
2-octaprenyl-6-methoxyphenol hydroxylase (anaerobic) | 3 H2O + 2 ATP + NAD+ + 2-Octaprenyl-6-methoxyphenol → 2 Phosphate + 2-Octaprenyl-6-methoxy-1,4-benzoquinol + 3 H+ + 2 ADP + NADH | cytoplasm | - | - | -
2-Octaprenylphenol hydroxylase (anaerobic) | 3 H2O + 2 ATP + NAD+ + 2-Octaprenylphenol → 2-Octaprenyl-6-hydroxyphenol + 2 Phosphate + 3 H+ + 2 ADP + NADH | cytoplasm | - | - | -
Undecaprenyl diphosphate synthase | Farnesyl diphosphate + 8 Isopentenyl diphosphate → 8 Diphosphate + Undecaprenyl diphosphate | cytoplasm | 2.5.1, 2.5.1.31, 2.5.1. | ispU [b0174] | -
isopentenyl-diphosphate D-isomerase | Isopentenyl diphosphate ⇌ Dimethylallyl diphosphate | cytoplasm | 5.3.3.2 | idi [b2889] | -
1-hydroxy-2-methyl-2-(E)-butenyl 4-diphosphate reductase (ipdp) | H+ + NADH + 1-hydroxy-2-methyl-2-(E)-butenyl 4-diphosphate → H2O + NAD+ + Isopentenyl diphosphate | cytoplasm | 1.17.1.2 | ispH [b0029] | -
Pyridoxine 5'-phosphate synthase | 1-deoxy-D-xylulose 5-phosphate + NAD+ + O-Phospho-4-hydroxy-L-threonine → CO2 + NADH + Pyridoxine 5'-phosphate + Phosphate + 2 H2O + H+ | cytoplasm | - | pdxA [b0052] and pdxJ [b2564] | -
pyridoxine 5'-phosphate oxidase (anaerboic | Pyridoxine 5'-phosphate + NAD+ → H+ + NADH + Pyridoxal 5'-phosphate | cytoplasm | - | - | -
D-alanine transaminase | D-Alanine + Pyridoxal 5'-phosphate → Pyruvate + Pyridoxamine 5'-phosphate | cytoplasm | - | glyA [b2551] or ltaE [b0870] | -
hypothetical enyme | Pyridoxamine 5'-phosphate + H2O → Phosphate + Pyridoxamine | cytoplasm | 3.1.3.74 | - | -
pyridoxamine kinase | ATP + Pyridoxamine → Pyridoxamine 5'-phosphate + H+ + ADP | cytoplasm | 2.7.1.35 | pdxK [b2418] | -
pyridoxamine 5'-phosphate oxidase | Pyridoxamine 5'-phosphate + H2O + O2 → Ammonium + Pyridoxal 5'-phosphate + Hydrogen peroxide | cytoplasm | 1.4.3.5 | pdxH [b1638] | -
alanine transaminase | L-Alanine + Pyridoxal 5'-phosphate → Pyridoxamine 5'-phosphate + Pyruvate | cytoplasm | - | ltaE [b0870] or glyA [b2551] | -
Pyridoxal 5-phosphate phosphatase | H2O + Pyridoxal 5'-phosphate → Phosphate + Pyridoxal | cytoplasm | 3.1.3.74 | cof [b0446] or yigL [b3826] or ybhA [b0766] | -
pyridoxal kinase | Pyridoxal + ATP → H+ + ADP + Pyridoxal 5'-phosphate | cytoplasm | 2.7.1.35 | pdxY [b1636] or pdxK [b2418] | -
pyridoxine 5'-phosphate oxidase | Pyridoxine 5'-phosphate + O2 → Pyridoxal 5'-phosphate + Hydrogen peroxide | cytoplasm | 1.4.3.5 | pdxH [b1638] | -
Pyridoxine 5-phosphate phosphatase | H2O + Pyridoxine 5'-phosphate → Phosphate + Pyridoxine | cytoplasm | 3.1.3.74 | ybhA [b0766] | -
pyridoxine kinase | ATP + Pyridoxine → Pyridoxine 5'-phosphate + H+ + ADP | cytoplasm | 2.7.1.35 | pdxK [b2418] | -
thiazole phosphate synthesis | NADPH + 1-deoxy-D-xylulose 5-phosphate + H+ + ATP + dehydroglycine + IscS with bound sulfur → CO2 + 4-Methyl-5-(2-phosphoethyl)-thiazole + IscS sulfur acceptor protein + Diphosphate + NADP+ + 2 H2O + AMP | cytoplasm | - | iscS [b2530] and thiF [b3992] and thiH [b3990] and thiI [b0423] and thiS [b4407] | -
thiamine-phosphate diphosphorylase | 4-Methyl-5-(2-phosphoethyl)-thiazole + H+ + 2-Methyl-4-amino-5-hydroxymethylpyrimidine diphosphate → Diphosphate + Thiamin monophosphate | cytoplasm | 2.5.1.3 | thiE [b3993] | -
thiamine-phosphate kinase | Thiamin monophosphate + ATP → ADP + Thiamine diphosphate | cytoplasm | 2.7.4.16 | thiL [b0417] | -
thiamin pyrophosphatase | H2O + Thiamine diphosphate → Phosphate + H+ + Thiamin monophosphate | cytoplasm | 3.6.1, 3.6.1.-, 3.6.1.15 | nudJ [b1134] | -
ThDP adenylyl transferase | H+ + ADP + Thiamine diphosphate → Phosphate + adenosine thiamine triphosphate | cytoplasm | 2.7.7 | - | -
ISC Cysteine desulfuration | IscS sulfur acceptor protein + L-Cysteine → L-Alanine + IscS with bound sulfur | cytoplasm | - | iscS [b2530] | -
8-amino-7-oxononanoate synthase | L-Alanine + Pimeloyl-[acyl-carrier protein] → acyl carrier protein + CO2 + 8-Amino-7-oxononanoate | cytoplasm | 2.3.1.47 | bioF [b0776] | -
adenosylmethionine-8-amino-7-oxononanoate transaminase | S-Adenosyl-L-methionine + 8-Amino-7-oxononanoate ⇌ 7,8-Diaminononanoate + S-Adenosyl-4-methylthio-2-oxobutanoate | cytoplasm | 2.6.1.62 | bioA [b0774] | -
dethiobiotin synthase | CO2 + 7,8-Diaminononanoate + ATP → Dethiobiotin + Phosphate + 3 H+ + ADP | cytoplasm | 6.3.3.3 | bioD [b0778] | -
Biotin synthase | Dethiobiotin + [2Fe-2S] iron-sulfur cluster + S-Adenosyl-L-methionine → Biotin + H+ + L-Methionine + 5'-Deoxyadenosine + [2Fe-1S] desulfurated iron-sulfur cluster | cytoplasm | - | bioB [b0775] | -
ISC [2Fe-2S] regeneration | IscU scaffold protein + [2Fe-1S] desulfurated iron-sulfur cluster + IscS with bound sulfur → IscS sulfur acceptor protein + 4 H+ + IscU with bound [2Fe-2S] cluster | cytoplasm | - | iscS [b2530] and iscU [b2529] | -
ISC [2Fe-2S] Synthesis II | 2 Fe2+ + IscU with bound [2Fe-2S] cluster + FADH2 + 2 IscS with bound sulfur → 2 IscS sulfur acceptor protein + IscU with two bound [2Fe-2S] clusters + 6 H+ + FAD | cytoplasm | - | cyaY [b3807] and iscS [b2530] and iscU [b2529] | -
ISC [4Fe-4S] Reduction | IscU with two bound [2Fe-2S] clusters + 2 H+ + FADH2 → FAD + IscU with bound [4Fe-4S] cluster | cytoplasm | - | iscU [b2529] | -
ISC [4Fe-4S] Transfer | 4 H+ + IscU with bound [4Fe-4S] cluster → IscU scaffold protein + [4Fe-4S] iron-sulfur cluster | cytoplasm | - | iscA [b2528] and iscU [b2529] | -
iron-sulfur cluster damage (peroxide, spontaneous) | 2 [4Fe-4S] iron-sulfur cluster + 2 H+ + Hydrogen peroxide → 2 H2O + 2 Fe3+ + 2 [3Fe-4S] damaged iron-sulfur cluster | cytoplasm | - | none (spontaneous) | -
iron-sulfur cluster repair | Fe2+ + [3Fe-4S] damaged iron-sulfur cluster → [4Fe-4S] iron-sulfur cluster | cytoplasm | - | ytfE [b4209] | -
iron-sulfur cluster damage (nitrous oxide, spontaneous) | 2 [4Fe-4S] iron-sulfur cluster + 2 H+ + 2 Nitric oxide → H2O + Nitrous oxide + 2 Fe3+ + 2 [3Fe-4S] damaged iron-sulfur cluster | cytoplasm | - | none (spontaneous) | -
Fe(III) reduction | 2 Fe3+ + FADH2 → 2 Fe2+ + 2 H+ + FAD | cytoplasm | - | fre [b3844] | -
Ferrochelatase | Fe2+ + Protoporphyrin → Protoheme + 2 H+ | cytoplasm | 4.99.1.1 | hemH [b0475] | -
ISC [2Fe-2S] Synthesis | 2 Fe2+ + FADH2 + IscU scaffold protein + 2 IscS with bound sulfur → 2 IscS sulfur acceptor protein + 6 H+ + FAD + IscU with bound [2Fe-2S] cluster | cytoplasm | - | cyaY [b3807] and iscS [b2530] and iscU [b2529] | -
ISC [2Fe-2S] Transfer | 4 H+ + IscU with bound [2Fe-2S] cluster → IscU scaffold protein + [2Fe-2S] iron-sulfur cluster | cytoplasm | - | iscA [b2528] and iscU [b2529] | -
SUF [2Fe-2S] Synthesis | 2 Fe2+ + 2 SufSE with bound sulfur + FADH2 + H2O + ATP + SufBCD scaffold complex → 2 SufSE sulfur acceptor complex + SufBCD with bound [2Fe-2S] cluster + ADP + Phosphate + FAD + 7 H+ | cytoplasm | - | cyaY [b3807] and sufB [b1683] and sufC [b1682] and sufD [b1681] and sufE [b1679] and sufS [b1680] | -
SUF [2Fe-2S] Synthesis II | 2 Fe2+ + 2 SufSE with bound sulfur + SufBCD with bound [2Fe-2S] cluster + FADH2 + H2O + ATP → 2 SufSE sulfur acceptor complex + SufBCD with two bound [2Fe-2S] clusters + ADP + Phosphate + FAD + 7 H+ | cytoplasm | - | cyaY [b3807] and sufB [b1683] and sufC [b1682] and sufD [b1681] and sufE [b1679] and sufS [b1680] | -
SUF [4Fe-4S] Reduction | SufBCD with two bound [2Fe-2S] clusters + 2 H+ + FADH2 → FAD + SufBCD with bound [4Fe-4S] cluster | cytoplasm | - | sufB [b1683] and sufC [b1682] and sufD [b1681] | -
SUF [4Fe-4S] Transfer | 4 H+ + SufBCD with bound [4Fe-4S] cluster → [4Fe-4S] iron-sulfur cluster + SufBCD scaffold complex | cytoplasm | - | sufA [b1684] and sufB [b1683] and sufC [b1682] and sufD [b1681] | -
Lipoate synthase | H+ + [4Fe-4S] iron-sulfur cluster + NAD+ + octanoate (protein bound) + 2 S-Adenosyl-L-methionine → 2 Fe2+ + lipoate (protein bound) + [2Fe-2S] iron-sulfur cluster + 2 L-Methionine + NADH + 2 5'-Deoxyadenosine | cytoplasm | - | lipA [b0628] | -
5'-deoxyadenosine nuclosidase | H2O + 5'-Deoxyadenosine → 5'-deoxyribose + Adenine | cytoplasm | - | mtn [b0159] | -
sirohydrochlorin ferrochelatase | Fe2+ + sirohydrochlorin → 3 H+ + Siroheme | cytoplasm | 4.99.1.4 | cysG [b3368] | -
SUF [2Fe-2S] regeneration | H2O + [2Fe-1S] desulfurated iron-sulfur cluster + ATP + SufBCD scaffold complex + SufSE with bound sulfur → SufSE sulfur acceptor complex + SufBCD with bound [2Fe-2S] cluster + 5 H+ + ADP + Phosphate | cytoplasm | - | sufB [b1683] and sufC [b1682] and sufD [b1681] and sufE [b1679] and sufS [b1680] | -
SUF [2Fe-2S] Transfer | SufBCD with bound [2Fe-2S] cluster + 4 H+ → [2Fe-2S] iron-sulfur cluster + SufBCD scaffold complex | cytoplasm | - | sufA [b1684] and sufB [b1683] and sufC [b1682] and sufD [b1681] | -
SUF Cysteine desulfuration | SufSE sulfur acceptor complex + L-Cysteine → L-Alanine + SufSE with bound sulfur | cytoplasm | - | sufE [b1679] and sufS [b1680] | -
MoaD sulfuration (nadh, assumed) | MoaD Protein with bound AMP + NADH + IscS with bound sulfur → IscS sulfur acceptor protein + NAD+ + MoaD Protein with thiocarboxylate + AMP | cytoplasm | - | iscS [b2530] and moaD [b0784] | -
molybdopterin synthase | cyclic pyranopterin monophosphate + Cu2+ + 2 MoaD Protein with thiocarboxylate → molybdopterin + 5 H+ + 2 MoaD Protein with carboxylate | cytoplasm | - | moaD [b0784] and moaE [b0785] | -
molybdopterin synthase sulfurylase | H+ + ATP + MoaD Protein with carboxylate → Diphosphate + MoaD Protein with bound AMP | cytoplasm | - | moeB [b0826] | -
molybdopterin adenylyltransferase | molybdopterin + H+ + ATP → Diphosphate + adenylated molybdopterin | cytoplasm | 2.7.7.75 | mog [b0009] | -
bis-molybdenum cofactor synthase | molybdenum cofactor + adenylated molybdopterin → Cu2+ + bis-molybdenum cofactor + AMP | cytoplasm | - | moeA [b0827] | -
bis-molybdopterin guanine dinucleotide synthase (single GDP) | H+ + bis-molybdenum cofactor + GTP → Diphosphate + bis-molybdopterin mono-guanine dinucleotide | cytoplasm | - | mobA [b3857] or (mobA [b3857] and mobB [b3856]) | -
bis-molybdopterin guanine dinucleotide synthase | H+ + GTP + bis-molybdopterin mono-guanine dinucleotide → Diphosphate + bis-molybdopterin guanine dinucleotide | cytoplasm | - | mobA [b3857] or (mobA [b3857] and mobB [b3856]) | -
tungsten bispterin cofactor synthase | tungsten binding cofactor + adenylated molybdopterin → Cu2+ + tungsten bispterin cofactor + AMP | cytoplasm | - | moeA [b0827] | -
tungsten bispterin guanine dinucleotide synthase (single GDP) | H+ + tungsten bispterin cofactor + GTP → Diphosphate + tungsten bispterin cofactor mono-guanine dinucleotide | cytoplasm | - | mobA [b3857] or (mobA [b3857] and mobB [b3856]) | -
tungsten bispterin guanine dinucleotide synthase | tungsten bispterin cofactor mono-guanine dinucleotide + H+ + GTP → Diphosphate + tungsten bispterin cofactor guanine dinucleotide | cytoplasm | - | mobA [b3857] or (mobA [b3857] and mobB [b3856]) | -
molybdenum cofactor synthase | Molybdate + 2 H+ + adenylated molybdopterin → H2O + Cu2+ + molybdenum cofactor + AMP | cytoplasm | - | moeA [b0827] | -
molybdopterin cytidine dinucleotide synthase | CTP + H+ + molybdenum cofactor → Diphosphate + molybdopterin cytosine dinucleotide | cytoplasm | - | mocA [b2877] | -
molybdopterin guanine dinucleotide synthase | H+ + molybdenum cofactor + GTP → Diphosphate + molybdopterin guanine dinucleotide | cytoplasm | - | mobA [b3857] or (mobA [b3857] and mobB [b3856]) | -
tungsten pterin cofactor synthase | tungstate + 2 H+ + adenylated molybdopterin → H2O + Cu2+ + tungsten binding cofactor + AMP | cytoplasm | - | moeA [b0827] | -
gamma-glutamylcysteine synthetase | L-Glutamate + ATP + L-Cysteine → gamma-L-Glutamyl-L-cysteine + H+ + ADP + Phosphate | cytoplasm | 6.3.2.2 | gshA [b2688] | -
glutathione synthetase | gamma-L-Glutamyl-L-cysteine + ATP + Glycine → Phosphate + Reduced glutathione + H+ + ADP | cytoplasm | 6.3.2.3 | gshB [b2947] | -
formaldehyde glutathione ligase (spontaneous) | Formaldehyde + Reduced glutathione ⇌ hydroxymethylglutathione | cytoplasm | 4.4.1.22 | none (spontaneous) | -
formaldehyde dehydrogenase | hydroxymethylglutathione + NAD+ ⇌ S-Formylglutathione + H+ + NADH | cytoplasm | 1.1.1, 1.1.1.284 | frmA [b0356] | -
S-Formylglutathione hydralase | H2O + S-Formylglutathione → Reduced glutathione + H+ + Formate | cytoplasm | 3.1.2.12 | yeiG [b2154] or frmB [b0355] | -
glutathione oxidoreductase | Oxidized glutathione + NADPH + H+ ⇌ 2 Reduced glutathione + NADP+ | cytoplasm | 1.8.1.7 | gor [b3500] | -
Glutamyl-tRNA synthetase | L-Glutamate + tRNA (Glu) + ATP → Diphosphate + L-Glutamyl-tRNA(Glu) + AMP | cytoplasm | 6.1.1, 6.1.1.17, 6.1.1.24 | gltX [b2400] | -
glutamyl-tRNA reductase | NADPH + H+ + L-Glutamyl-tRNA(Glu) → tRNA (Glu) + NADP+ + L-Glutamate 1-semialdehyde | cytoplasm | 1.2.1.70 | hemA [b1210] | -
glutamate-1-semialdehyde aminotransferase | L-Glutamate 1-semialdehyde ⇌ 5-Amino-4-oxopentanoate | cytoplasm | 5.4.3.8 | hemL [b0154] | -
porphobilinogen synthase | 2 5-Amino-4-oxopentanoate → 2 H2O + H+ + Porphobilinogen | cytoplasm | 4.2.1.24 | hemB [b0369] | -
hydroxymethylbilane synthase | H2O + 4 Porphobilinogen → Hydroxymethylbilane + 4 Ammonium | cytoplasm | 2.5.1.61, 4.3.1.8 | hemC [b3805] | -
uroporphyrinogen-III synthase | Hydroxymethylbilane → H2O + Uroporphyrinogen III | cytoplasm | 4.2.1.75 | hemD [b3804] | -
uroporphyrinogen methyltransferase | Uroporphyrinogen III + 2 S-Adenosyl-L-methionine → H+ + dihydrosirohydrochlorin + 2 S-Adenosyl-L-homocysteine | cytoplasm | 2.1.1.107 | hemX [b3803] or cysG [b3368] | -
sirohydrochlorin dehydrogenase (NAD) | NAD+ + dihydrosirohydrochlorin → H+ + NADH + sirohydrochlorin | cytoplasm | 1.3.1.76 | cysG [b3368] | -
uroporphyrinogen decarboxylase (uroporphyrinogen III) | Uroporphyrinogen III + 4 H+ → 4 CO2 + Coproporphyrinogen III | cytoplasm | 4.1.1.37 | hemE [b3997] | -
coproporphyrinogen oxidase (O2 required) | O2 + 2 H+ + Coproporphyrinogen III → 2 H2O + 2 CO2 + Protoporphyrinogen IX | cytoplasm | 1.3.3.3 | hemF [b2436] | -
protoporphyrinogen oxidase (aerobic) | 1.5 O2 + Protoporphyrinogen IX → 3 H2O + Protoporphyrin | cytoplasm | 1.3.3.4 | hemG [b3850] | -
protoporphyrinogen oxidase (anaerobic) | 3 Fumarate + Protoporphyrinogen IX → 3 Succinate + Protoporphyrin | cytoplasm | 1.3.3.4 | hemG [b3850] | -
Oxygen Independent coproporphyrinogen-III oxidase | 2 S-Adenosyl-L-methionine + Coproporphyrinogen III → 2 CO2 + Protoporphyrinogen IX + 2 L-Methionine + 2 5'-Deoxyadenosine | cytoplasm | 1.3.98.3, 1.3.99.22 | hemN [b3867] | -
O-Phospho-4-hydroxy-L-threonine:2-oxoglutarate aminotransferase | L-Glutamate + 2-Oxo-3-hydroxy-4-phosphobutanoate ⇌ 2-Oxoglutarate + O-Phospho-4-hydroxy-L-threonine | cytoplasm | 2.6.1.52 | serC [b0907] | -
2-succinyl-5-enolpyruvyl-6-hydroxy-3-cyclohexene-1-carboxylate synthase | 2-Oxoglutarate + H+ + Isochorismate → 2-succinyl-5-enolpyruvyl-6-hydroxy-3-cyclohexene-1-carboxylate + CO2 | cytoplasm | 2.2.1.9 | menD [b2264] | -
2-succinyl-6-hydroxy-2,4-cyclohexadiene 1-carboxylate synthase | 2-succinyl-5-enolpyruvyl-6-hydroxy-3-cyclohexene-1-carboxylate → Pyruvate + 2-Succinyl-6-hydroxy-2,4-cyclohexadiene-1-carboxylate | cytoplasm | 4.2.99.20 | menH [b2263] | -
O-succinylbenzoate-CoA synthase | 2-Succinyl-6-hydroxy-2,4-cyclohexadiene-1-carboxylate → H2O + o-Succinylbenzoate | cytoplasm | 4.2.1.113 | menC [b2261] | -
o-succinylbenzoate-CoA ligase | o-Succinylbenzoate + ATP + CoA → Diphosphate + O-Succinylbenzoyl-CoA + AMP | cytoplasm | 6.2.1.26 | menE [b2260] | -
1,4-dihydroxy-2-napthoyl-CoA synthase | O-Succinylbenzoyl-CoA + H+ → 1,4-dihydroxy-2-napthoyl-CoA + H2O | cytoplasm | - | menB [b2262] | -
1,4-dihydroxy-2-napthoyl-CoA thioesterase | H2O + 1,4-dihydroxy-2-napthoyl-CoA → H+ + 1,4-Dihydroxy-2-naphthoate + CoA | cytoplasm | - | ybgC [b0736] | -
4-Hydroxy-L-threonine synthase | H2O + O-Phospho-4-hydroxy-L-threonine → 4-Hydroxy-L-threonine + Phosphate | cytoplasm | 4.2.3, 4.2.3.1 | thrC [b0004] | -
4-amino-2-methyl-5-phosphomethylpyrimidine synthetase | H2O + NAD+ + 5-amino-1-(5-phospho-D-ribosyl)imidazole → 2 Formate + 3 H+ + 4-Amino-2-methyl-5-phosphomethylpyrimidine + NADH | cytoplasm | - | thiC [b3994] | -
phosphomethylpyrimidine kinase | ATP + 4-Amino-2-methyl-5-phosphomethylpyrimidine → ADP + 2-Methyl-4-amino-5-hydroxymethylpyrimidine diphosphate | cytoplasm | 2.7.4.7 | thiD [b2103] | -
2-Methyl-4-amino-5-hydroxymethylpyrimidine diphosphatase | H2O + 2-Methyl-4-amino-5-hydroxymethylpyrimidine diphosphate → Phosphate + H+ + 4-Amino-2-methyl-5-phosphomethylpyrimidine | cytoplasm | - | cof [b0446] or nudJ [b1134] | -
aspartate 1-decarboxylase | H+ + L-Aspartate → beta-Alanine + CO2 | cytoplasm | 4.1.1.11, 4.1.1.15 | panD [b0131] | -
pantothenate synthase | beta-Alanine + ATP + (R)-Pantoate → Diphosphate + H+ + (R)-Pantothenate + AMP | cytoplasm | 6.3.2.1 | panC [b0133] | -
pantothenate kinase | ATP + (R)-Pantothenate → H+ + ADP + D-4'-Phosphopantothenate | cytoplasm | 2.7.1.33 | coaA [b3974] | -
phosphopantothenate-cysteine ligase | CTP + D-4'-Phosphopantothenate + L-Cysteine → Diphosphate + H+ + CMP + N-((R)-4-Phosphopantothenoyl)-L-cysteine | cytoplasm | 6.3.2.5 | dfp [b3639] | -
phosphopantothenoylcysteine decarboxylase | H+ + N-((R)-4-Phosphopantothenoyl)-L-cysteine → CO2 + Pantetheine 4'-phosphate | cytoplasm | 4.1.1.36 | dfp [b3639] | -
pantetheine-phosphate adenylyltransferase | H+ + ATP + Pantetheine 4'-phosphate → Diphosphate + Dephospho-CoA | cytoplasm | 2.7.7.3 | coaD [b3634] | -
dephospho-CoA kinase | ATP + Dephospho-CoA → H+ + ADP + CoA | cytoplasm | 2.7.1.24 | coaE [b0103] | -
triphosphoribosyl-dephospho-CoA synthase | ATP + Dephospho-CoA → Adenine + 2'-(5''-triphosphoribosyl)-3'-dephospho-CoA | cytoplasm | 2.4.2.52 | citG [b0613] | -
L-aspartate oxidase | L-Aspartate + Ubiquinone-8 → H+ + Iminoaspartate + Ubiquinol-8 | cytoplasm | - | nadB [b2574] | -
quinolinate synthase | Dihydroxyacetone phosphate + Iminoaspartate → 2 H2O + Phosphate + Quinolinate | cytoplasm | 2.5.1.72 | nadA [b0750] | -
nicotinate-nucleotide diphosphorylase (carboxylating) | 5-Phospho-alpha-D-ribose 1-diphosphate + Quinolinate + 2 H+ → Diphosphate + CO2 + Nicotinate D-ribonucleotide | cytoplasm | 2.4.2.19 | nadC [b0109] | -
Nicotinate-nucleotide dimethylbenzimidazole phosphoribosyltransferase | Nicotinate D-ribonucleotide + 5,6-Dimethylbenzimidazole → H+ + N1-(5-Phospho-alpha-D-ribosyl)-5,6-dimethylbenzimidazole + Nicotinate | cytoplasm | 2.4.2.21 | cobT [b1991] | -
alpha-ribazole 5-phosphate phosphatase | H2O + N1-(5-Phospho-alpha-D-ribosyl)-5,6-dimethylbenzimidazole → Phosphate + N1-(alpha-D-ribosyl)-5,6-dimethylbenzimidazole | cytoplasm | 3.1.3.73 | cobC [b0638] | -
Adenosylcobalamin 5'-phosphate synthase | N1-(alpha-D-ribosyl)-5,6-dimethylbenzimidazole + Adenosine-GDP-cobinamide → H+ + Adenosylcobalamin + GMP | cytoplasm | 2.7.8.26 | cobS [b1992] | -
cob(I)alamin adenosyltransferase | Cob(I)alamin + H+ + ATP ⇌ Adenosylcobalamin + Inorganic triphosphate | cytoplasm | 2.5.1.17 | btuR [b1270] | -
Cobinamide adenyltransferase | Cobinamide + H+ + ATP ⇌ Adenosyl cobinamide + Inorganic triphosphate | cytoplasm | 2.5.1.17 | btuR [b1270] | -
Adenosyl cobinamide kinase | ATP + Adenosyl cobinamide → H+ + Adenosyl cobinamide phosphate + ADP | cytoplasm | 2.7.1.156 | cobU [b1993] | -
Adenosyl cobinamide phosphate guanyltransferase | H+ + Adenosyl cobinamide phosphate + GTP → Diphosphate + Adenosine-GDP-cobinamide | cytoplasm | 2.7.7.62 | cobU [b1993] | -
nicotinic acid mononucleotide pyrophosphorylase | 5-Phospho-alpha-D-ribose 1-diphosphate + H2O + ATP + Nicotinate → Diphosphate + Phosphate + Nicotinate D-ribonucleotide + ADP | cytoplasm | 6.3.4.21 | pncB [b0931] | -
L-aspartate oxidase | Menaquinone 8 + L-Aspartate → Menaquinol 8 + H+ + Iminoaspartate | cytoplasm | - | nadB [b2574] | -
L-aspartate oxidase | Fumarate + L-Aspartate → H+ + Succinate + Iminoaspartate | cytoplasm | 1.5.99 | nadB [b2574] | -
L-aspartate oxidase | O2 + L-Aspartate → H+ + Iminoaspartate + Hydrogen peroxide | cytoplasm | 1.4.3.16 | nadB [b2574] | -
Biotin sulfoxide reductase | H+ + NADH + d-biotin d-sulfoxide → H2O + Biotin + NAD+ | cytoplasm | - | bisC [b3551] | -
Biotin sulfoxide reductase | NADPH + H+ + d-biotin d-sulfoxide → H2O + Biotin + NADP+ | cytoplasm | 1.-.-.- | bisC [b3551] | -
Chorismate pyruvate lyase | chorismate → Pyruvate + 4-Hydroxybenzoate | cytoplasm | 4.1.3.40 | ubiC [b4039] | -
cyclic pyranopterin monophosphate synthase | H2O + GTP → cyclic pyranopterin monophosphate + Diphosphate | cytoplasm | 4.1.99.18 | moaA [b0781] and moaC [b0783] | -
3,4-Dihydroxy-2-butanone-4-phosphate synthase | D-Ribulose 5-phosphate → 3,4-dihydroxy-2-butanone 4-phosphate + H+ + Formate | cytoplasm | 4.1.99.12 | ribB [b3041] | -
riboflavin synthase | 3,4-dihydroxy-2-butanone 4-phosphate + 4-(1-D-Ribitylamino)-5-aminouracil → 2 H2O + Phosphate + 6,7-Dimethyl-8-(1-D-ribityl)lumazine | cytoplasm | 2.5.1.78, 2.5.1.9 | ribC [b1662] | -
riboflavin synthase | 2 6,7-Dimethyl-8-(1-D-ribityl)lumazine → Riboflavin + 4-(1-D-Ribitylamino)-5-aminouracil | cytoplasm | 2.5.1.9 | ribE [b0415] | -
flavin reductase | NADPH + H+ + Riboflavin → Reduced riboflavin + NADP+ | cytoplasm | 1.5.1.30, 1.5.1.41 | fre [b3844] or (cysI [b2763] and cysJ [b2764]) | -
flavin reductase (NAD) | H+ + NADH + Riboflavin → Reduced riboflavin + NAD+ | cytoplasm | 1.5.1.36, 1.5.1.41 | fre [b3844] | -
riboflavin kinase | ATP + Riboflavin → H+ + ADP + FMN | cytoplasm | 2.7.1.26 | ribF [b0025] | -
FMN adenylyltransferase | H+ + ATP + FMN → Diphosphate + FAD | cytoplasm | 2.7.7.2 | ribF [b0025] | -
FMN reductase | H+ + NADH + FMN → NAD+ + Reduced FMN | cytoplasm | 1.5.1.-, 1.5.1.36, 1.5.1.39 | ssuE [b0937] or fre [b3844] | -
FMN reductase | NADPH + H+ + FMN → NADP+ + Reduced FMN | cytoplasm | 1.5.1.-, 1.5.1.38, 1.5.1.39 | fre [b3844] or ssuE [b0937] or (cysI [b2763] and cysJ [b2764]) | -
2,3-dihydroxybenzoylserine hydrolase | H2O + 2,3-dihydroxybenzoylserine → L-Serine + 2,3-Dihydroxybenzoate | cytoplasm | - | - | -
2,3-dihydro-2,3-dihydroxybenzoate dehydrogenase | NAD+ + 2,3-Dihydro-2,3-dihydroxybenzoate ⇌ H+ + NADH + 2,3-Dihydroxybenzoate | cytoplasm | 1.3.1.28 | entA [b0596] | -
2,3-dihydroxybenzoate adenylate synthase | H+ + ATP + 2,3-Dihydroxybenzoate → Diphosphate + (2,3-Dihydroxybenzoyl)adenylate | cytoplasm | 2.7.7.58 | entE [b0594] | -
enterochelin synthase | 3 L-seryl-AMP + 3 (2,3-Dihydroxybenzoyl)adenylate → Enterochelin + 9 H+ + 6 AMP | cytoplasm | - | entD [b0583] | -
(L-seryl)adenylate synthase | L-Serine + H+ + ATP ⇌ Diphosphate + L-seryl-AMP | cytoplasm | - | entF [b0586] | -
1-Deoxy-D-xylulose kinase | 1-deoxy-D-xylulose + ATP → 1-deoxy-D-xylulose 5-phosphate + H+ + ADP | cytoplasm | 2.7.1 | xylB [b3564] | -
Erythrose 4-phosphate dehydrogenase | D-Erythrose 4-phosphate + H2O + NAD+ ⇌ 2 H+ + NADH + 4-Phospho-D-erythronate | cytoplasm | 1.2.1.72 | epd [b2927] or gapA [b1779] | -
Erythronate 4-phosphate (4per) dehydrogenase | NAD+ + 4-Phospho-D-erythronate ⇌ H+ + NADH + 2-Oxo-3-hydroxy-4-phosphobutanoate | cytoplasm | 1.1.1.290 | pdxB [b2320] | -
FAD reductase | H+ + FAD + NADH → FADH2 + NAD+ | cytoplasm | 1.5.1.36, 1.5.1.37, 1.5.1.45 | fre [b3844] | -
FAD reductase | NADPH + H+ + FAD → FADH2 + NADP+ | cytoplasm | 1.5.1.30, 1.5.1.45 | cysI [b2763] and cysJ [b2764] | -
GDP diphosphokinase | ATP + GDP → H+ + Guanosine 3',5'-bis(diphosphate) + AMP | cytoplasm | 2.7.6.5 | relA [b2784] or spoT [b3650] | -
guanosine-3',5'-bis(diphosphate) 3'-diphosphatase | H2O + Guanosine 3',5'-bis(diphosphate) → Diphosphate + GDP | cytoplasm | 3.1.7.2 | spoT [b3650] | -
glutathione hydralase (periplasmic) | Reduced glutathione + H2O → Cys-Gly + L-Glutamate | periplasm | 3.4.19, 3.4.19.13 | ggt [b3447] | -
GTP cyclohydrolase I | H2O + GTP → 2-Amino-4-hydroxy-6-(erythro-1,2,3-trihydroxypropyl)dihydropteridine triphosphate + H+ + Formate | cytoplasm | 3.5.4.16 | folE [b2153] | -
6-carboxy-5,6,7,8-tetrahydropterin synthase | H2O + 2-Amino-4-hydroxy-6-(erythro-1,2,3-trihydroxypropyl)dihydropteridine triphosphate → H+ + 6-carboxy-5,6,7,8-tetrahydropterin + Acetaldehyde + Inorganic triphosphate | cytoplasm | 4.1.2.50 | queD [b2765] | -
7-deaza-7-carboxyguanine synthase | H+ + 6-carboxy-5,6,7,8-tetrahydropterin → 7-deaza-7-carboxyguanine + Ammonium | cytoplasm | 4.3.99.3 | - | -
7-cyano-7-carbaguanine synthase | 7-deaza-7-carboxyguanine + ATP + Ammonium → H2O + Phosphate + H+ + ADP + 7-cyano-7-carbaguanine | cytoplasm | 6.3.4.20 | queC [b0444] | -
7-cyano-7-deazaguanine reductase | 2 NADPH + 3 H+ + 7-cyano-7-carbaguanine → 2 NADP+ + 7-aminomethyl-7-deazaguanine | cytoplasm | 1.7.1.13 | queF [b2794] | -
dihydroneopterin triphosphate 2'-epimerase | 2-Amino-4-hydroxy-6-(erythro-1,2,3-trihydroxypropyl)dihydropteridine triphosphate ⇌ dihydromonapterin-triphosphate | cytoplasm | 5.1.99. | folX [b2303] | -
Dihydroneopterin triphosphate pyrophosphatase | H2O + 2-Amino-4-hydroxy-6-(erythro-1,2,3-trihydroxypropyl)dihydropteridine triphosphate → Dihydroneopterin monophosphate + Diphosphate + H+ | cytoplasm | 3.6.1.67 | mutT [b0099] or nudB [b1865] | -
Dihydroneopterin monophosphate dephosphorylase | Dihydroneopterin monophosphate + H2O → Phosphate + Dihydroneopterin | cytoplasm | 3.6.1, 3.6.1.- | - | -
dihydroneopterin aldolase reversible | Dihydroneopterin ⇌ Glycolaldehyde + 6-hydroxymethyl dihydropterin | cytoplasm | 4.1.2.25 | folB [b3058] | -
6-hydroxymethyl-dihydropterin pyrophosphokinase | 6-hydroxymethyl dihydropterin + ATP → H+ + AMP + 6-hydroxymethyl-dihydropterin pyrophosphate | cytoplasm | 2.7.6.3 | folK [b0142] | -
Dihydroneopterin epimerase | Dihydroneopterin ⇌ Dihydromonapterin | cytoplasm | - | folB [b3058] | -
Dihydromonapterin reductase | Dihydromonapterin + H+ + NADPH → Tetrahydromonapterin + NADP+ | cytoplasm | - | folM [b1606] | -
GTP cyclohydrolase II (25drapp) | 3 H2O + GTP → Diphosphate + 2 H+ + Formate + 2,5-Diamino-6-(ribosylamino)-4-(3H)-pyrimidinone 5'-phosphate | cytoplasm | 3.5.4.25 | ribA [b1277] | -
diaminohydroxyphosphoribosylaminopryrimidine deaminase (25drapp) | H2O + H+ + 2,5-Diamino-6-(ribosylamino)-4-(3H)-pyrimidinone 5'-phosphate → 5-Amino-6-(5'-phosphoribosylamino)uracil + Ammonium | cytoplasm | 3.5.4.26 | ribD [b0414] | -
5-amino-6-(5-phosphoribosylamino)uracil reductase | NADPH + H+ + 5-Amino-6-(5'-phosphoribosylamino)uracil → NADP+ + 5-Amino-6-(5'-phosphoribitylamino)uracil | cytoplasm | 1.1.1.193 | ribD [b0414] | -
pyrimidine phosphatase | H2O + 5-Amino-6-(5'-phosphoribitylamino)uracil → Phosphate + 4-(1-D-Ribitylamino)-5-aminouracil | cytoplasm | 3.1.3.-, 3.1.3.104 | - | -
GTP diphosphokinase | ATP + GTP → H+ + Guanosine 3'-diphosphate 5'-triphosphate + AMP | cytoplasm | 2.7.6.5 | relA [b2784] | -
guanosine 3'-diphosphate 5'-triphosphate 3'-diphosphatase | H2O + Guanosine 3'-diphosphate 5'-triphosphate → Diphosphate + GTP | cytoplasm | 3.1.7.2 | spoT [b3650] | -
guanosine-5'-triphosphate,3'-diphosphate diphosphatase | H2O + Guanosine 3'-diphosphate 5'-triphosphate → Phosphate + H+ + Guanosine 3',5'-bis(diphosphate) | cytoplasm | 3.6.1.11, 3.6.1.40 | gpp [b3779] | -
hydroxyethylthiazole kinase | 4-Methyl-5-(2-hydroxyethyl)-thiazole + ATP → 4-Methyl-5-(2-phosphoethyl)-thiazole + H+ + ADP | cytoplasm | 2.7.1.50 | thiM [b2104] | -
hydroxymethylpyrimidine kinase (ATP) | ATP + 4-Amino-5-hydroxymethyl-2-methylpyrimidine → ADP + H+ + 4-Amino-2-methyl-5-phosphomethylpyrimidine | cytoplasm | 2.7.1.49 | thiD [b2103] or pdxK [b2418] | -
isochorismate synthase | chorismate ⇌ Isochorismate | cytoplasm | 5.4.4.2 | menF [b2265] | -
isochorismatase | H2O + Isochorismate → Pyruvate + 2,3-Dihydro-2,3-dihydroxybenzoate | cytoplasm | 3.3.2.1 | entB [b0595] | -
Lipoate-ATP adenylate transferase | ATP + Lipoate → Diphosphate + lipoyl-AMP | cytoplasm | 2.7.7.63, 6.3.1.20 | lplA [b4386] | -
Lipoyl-adenylate protein ligase | lipoyl-AMP → lipoate (protein bound) + AMP | cytoplasm | - | lplA [b4386] | -
Lipoyl(octanoyl) transferase | H+ + Octanoyl-ACP (n-C8:0ACP) → acyl carrier protein + octanoate (protein bound) | cytoplasm | - | lipB [b0630] | -
Malonyl-CoA methyltransferase | Malonyl-CoA + S-Adenosyl-L-methionine → S-Adenosyl-L-homocysteine + malonyl-CoA methyl ester | cytoplasm | - | bioC [b0777] | -
3-Oxo-glutaryl-[ACP] methyl ester synthase | H+ + malonyl-CoA methyl ester + Malonyl-[acyl-carrier protein] → CO2 + CoA + 3-Oxo-glutaryl-[acyl-carrier protein] methyl ester | cytoplasm | - | fabH [b1091] | -
3-Oxo-glutaryl-[ACP] methyl ester reductase | 3-Oxo-glutaryl-[acyl-carrier protein] methyl ester + NADPH + H+ → 3-Hydroxyglutaryl-[acyl-carrier protein] methyl ester + NADP+ | cytoplasm | - | fabG [b1093] | -
3-Oxo-glutaryl-[ACP] methyl ester dehydratase | 3-Hydroxyglutaryl-[acyl-carrier protein] methyl ester → H2O + Enoylglutaryl-[acyl-carrier protein] methyl ester | cytoplasm | 4.2.1.59 | fabZ [b0180] | -
Enoylglutaryl-[ACP] methyl ester reductase | NADPH + H+ + Enoylglutaryl-[acyl-carrier protein] methyl ester → Glutaryl-[acyl-carrier protein] methyl ester + NADP+ | cytoplasm | 1.3.1.10 | fabI [b1288] | -
3-Oxo-pimeloyl-[ACP] methyl ester synthase | H+ + Glutaryl-[acyl-carrier protein] methyl ester + Malonyl-[acyl-carrier protein] → CO2 + 3-Oxo-pimeloyl-[acyl-carrier protein] methyl ester + acyl carrier protein | cytoplasm | - | fabB [b2323] | -
3-Oxo-pimeloyl-[ACP] methyl ester reductase | NADPH + H+ + 3-Oxo-pimeloyl-[acyl-carrier protein] methyl ester → 3-Hydroxypimeloyl-[acyl-carrier protein] methyl ester + NADP+ | cytoplasm | - | fabG [b1093] | -
3-Oxo-pimeloyl-[ACP] methyl ester dehydratase | 3-Hydroxypimeloyl-[acyl-carrier protein] methyl ester → H2O + Enoylpimeloyl-[acyl-carrier protein] methyl ester | cytoplasm | 4.2.1.59 | fabZ [b0180] | -
Enoylpimeloyl-[ACP] methyl ester reductase | NADPH + H+ + Enoylpimeloyl-[acyl-carrier protein] methyl ester → Pimeloyl-[acyl-carrier protein] methyl ester + NADP+ | cytoplasm | 1.3.1.10 | fabI [b1288] | -
Pimeloyl-[ACP] methyl ester esterase | H2O + Pimeloyl-[acyl-carrier protein] methyl ester → Methanol + Pimeloyl-[acyl-carrier protein] | cytoplasm | 3.1.1.85 | bioH [b3412] | -
3-methyl-2-oxobutanoate hydroxymethyltransferase | H2O + 3-Methyl-2-oxobutanoate + 5,10-Methylenetetrahydrofolate → 2-Dehydropantoate + 5,6,7,8-Tetrahydrofolate | cytoplasm | 2.1.2.11 | panB [b0134] | -
2-dehydropantoate 2-reductase | 2-Dehydropantoate + NADPH + H+ → (R)-Pantoate + NADP+ | cytoplasm | 1.1.1.169 | panE [b0425] or ilvC [b3774] | -
NAD diphosphatase | H2O + NAD+ → 2 H+ + NMN + AMP | cytoplasm | 3.6.1.22, 3.6.1.9 | nudC [b3996] or ligA [b2411] | -
nicotinamide-nucleotide adenylyltransferase | H+ + ATP + NMN → Diphosphate + NAD+ | cytoplasm | 2.7.7.1, 2.7.7.18 | nadR [b4390] or nadD [b0639] | -
nicotinamide-nucleotide amidase | H2O + NMN → Nicotinate D-ribonucleotide + Ammonium | cytoplasm | 3.5.1.42 | - | -
NMN nucleosidase | H2O + NMN → alpha-D-Ribose 5-phosphate + Nicotinamide + H+ | cytoplasm | 3.2.2.14 | - | -
nicotinamidase | H2O + Nicotinamide → Nicotinate + Ammonium | cytoplasm | 3.5.1.19 | pncA [b1768] | -
NAD kinase | ATP + NAD+ → H+ + ADP + NADP+ | cytoplasm | 2.7.1.23 | nadK [b2615] | -
NAD nucleosidase | H2O + NAD+ → Nicotinamide + H+ + ADPribose | cytoplasm | 3.2.2.5, 3.2.2.6, 3.5.1.- | - | -
NADP phosphatase | H2O + NADP+ → Phosphate + NAD+ | cytoplasm | 3.1.3.-, 3.1.3.1, 3.1.3.2 | - | -
NAD synthase (nh3) | Ammonium + ATP + Deamino-NAD+ → Diphosphate + H+ + NAD+ + AMP | cytoplasm | 6.3.1.5, 6.3.5.1 | nadE [b1740] | -
Octanoate non-lipoylated apo domain ligase | octanoate (n-C8:0) + H+ + ATP → Diphosphate + octanoate (protein bound) + AMP | cytoplasm | - | lplA [b4386] | -
thiamine kinase | Thiamin + ATP → Thiamin monophosphate + H+ + ADP | cytoplasm | 2.7.1.89 | thiK [b1106] | -
tyrosine lyase | NADPH + L-Tyrosine + S-Adenosyl-L-methionine → L-Methionine + 5'-Deoxyadenosine + p-Cresol + NADP+ + H+ + dehydroglycine | cytoplasm | 4.1.99.19 | thiG [b3991] | -

Subsystem: Cofactor and Prosthetic Group Biosynthesis